Model Exported from COBRA Toolbox (ZenglerLab/Thauera): Glycerophospholipid Metabolism (part 1 of 2)
Organism: an organism or community that the file does not name
187 reactions and 20 genes.

1. Glycerophosphodiester phosphodiesterase (Glycerophosphocholine), EC 3.1.4.2, 3.1.4.46
   Sn-Glycero-3-phosphocholine + H2O => H+ + Glycerol 3-phosphate + Choline  (unknownCompartment1)
   Genes: TMZ1T_RS08410

2. Phosphatidylglycerol synthase (n-C18:0), EC 2.7.8.5
   Glycerol 3-phosphate + CDP-1,2-dioctadecanoylglycerol => H+ + CMP + Phosphatidylglycerophosphate (dioctadecanoyl, n-C18:0)  (unknownCompartment1)

3. Phosphatidylglycerol phosphate phosphatase (n-C18:0), EC 3.1.3.27
   H2O + Phosphatidylglycerophosphate (dioctadecanoyl, n-C18:0) => Phosphate + Phosphatidylglycerol (dioctadecanoyl, n-C18:0)  (unknownCompartment1)
   Genes: TMZ1T_RS03470

4. Phosphatidylglycerol synthase (n-C14:1)
   Glycerol 3-phosphate + CDP-1,2-ditetradec-7-enoylglycerol => H+ + Phosphatidylglycerophosphate (ditetradec-7-enoyl, n-C14:1) + CMP  (unknownCompartment1)

5. Phosphatidylglycerol phosphate phosphatase (n-C14:1)
   Phosphatidylglycerophosphate (ditetradec-7-enoyl, n-C14:1) + H2O => Phosphate + Phosphatidylglycerol (ditetradec-7-enoyl, n-C14:1)  (unknownCompartment1)
   Genes: TMZ1T_RS03470

6. Phosphatidylglycerol synthase (n-C14:0)
   Glycerol 3-phosphate + CDP-1,2-ditetradecanoylglycerol => H+ + Phosphatidylglycerophosphate (ditetradecanoyl, n-C14:0) + CMP  (unknownCompartment1)

7. Phosphatidylglycerol phosphate phosphatase (n-C14:0)
   Phosphatidylglycerophosphate (ditetradecanoyl, n-C14:0) + H2O => Phosphate + Phosphatidylglycerol (ditetradecanoyl, n-C14:0)  (unknownCompartment1)
   Genes: TMZ1T_RS03470

8. Phosphatidylglycerol synthase (n-C18:1), EC 2.7.8.5
   Glycerol 3-phosphate + CDP-1,2-dioctadec-11-enoylglycerol => H+ + CMP + Phosphatidylglycerophosphate (dioctadec-11-enoyl, n-C18:1)  (unknownCompartment1)

9. Phosphatidylglycerol phosphate phosphatase (n-C18:1), EC 3.1.3.27
   H2O + Phosphatidylglycerophosphate (dioctadec-11-enoyl, n-C18:1) => Phosphate + Phosphatidylglycerol (dioctadec-11-enoyl, n-C18:1)  (unknownCompartment1)
   Genes: TMZ1T_RS03470

10. Cyclopropane fatty acid synthase (Phosphatidylglycerol, n-C18:0), EC 2.1.1.79
   2 S-Adenosyl-L-methionine + Phosphatidylglycerol (dioctadec-11-enoyl, n-C18:1) => 2 H+ + 2 S-Adenosyl-L-homocysteine + Cyclopropane phosphatidylglycerol (dioctadec-11,12-cyclo-anoyl, n-C18:0 cyclo)  (unknownCompartment1)
   Genes: TMZ1T_RS05170

11. Phosphatidylglycerol synthase (n-C16:0), EC 2.7.8.5
   Glycerol 3-phosphate + CDP-1,2-dihexadecanoylglycerol => H+ + Phosphatidylglycerophosphate (dihexadecanoyl, n-C16:0) + CMP  (unknownCompartment1)

12. Phosphatidylglycerol phosphate phosphatase (n-C16:0), EC 3.1.3.27
   Phosphatidylglycerophosphate (dihexadecanoyl, n-C16:0) + H2O => Phosphate + Phosphatidylglycerol (dihexadecanoyl, n-C16:0)  (unknownCompartment1)
   Genes: TMZ1T_RS03470

13. Phosphatidylglycerol synthase (n-C16:1), EC 2.7.8.5
   CDP-1,2-dihexadec-9-enoylglycerol + Glycerol 3-phosphate => H+ + Phosphatidylglycerophosphate (dihexadec-9-enoyl, n-C16:1) + CMP  (unknownCompartment1)

14. Phosphatidylglycerol phosphate phosphatase (n-C16:1), EC 3.1.3.27
   Phosphatidylglycerophosphate (dihexadec-9-enoyl, n-C16:1) + H2O => Phosphatidylglycerol (dihexadec-9-enoyl, n-C16:1) + Phosphate  (unknownCompartment1)
   Genes: TMZ1T_RS03470

15. Cyclopropane fatty acid synthase (Phosphatidylglycerol, n-C16:0), EC 2.1.1.79
   2 S-Adenosyl-L-methionine + Phosphatidylglycerol (dihexadec-9-enoyl, n-C16:1) => 2 H+ + 2 S-Adenosyl-L-homocysteine + Cyclopropane phosphatidylglycerol (dihexadec-9,10-cyclo-anoyl, n-C16:0 cyclo)  (unknownCompartment1)
   Genes: TMZ1T_RS05170

16. Phosphatidylglycerol synthase (n-C12:0), EC 2.7.8.5
   Glycerol 3-phosphate + CDP-1,2-didodecanoylglycerol => H+ + Phosphatidylglycerophosphate (didodecanoyl, n-C12:0) + CMP  (unknownCompartment1)

17. Phosphatidylglycerol phosphate phosphatase (n-C14:0), EC 3.1.3.27
   H2O + Phosphatidylglycerophosphate (didodecanoyl, n-C12:0) => Phosphate + Phosphatidylglycerol (didodecanoyl, n-C12:0)  (unknownCompartment1)
   Genes: TMZ1T_RS03470

18. Acyl-phosphate:glycerol-3-phosphate acyltransferase (C16:0)
   Glycerol 3-phosphate + Hexadecanoyl-phosphate (n-C16:0) => H+ + 1-hexadecanoyl-sn-glycerol 3-phosphate + Phosphate  (unknownCompartment1)
   Genes: TMZ1T_RS05835

19. 1-hexadecanoyl-sn-glycerol 3-phosphate O-acyltransferase (n-C16:0), EC 2.3.1.51
   1-hexadecanoyl-sn-glycerol 3-phosphate + Palmitoyl-ACP (n-C16:0ACP) => 1,2-dihexadecanoyl-sn-glycerol 3-phosphate + Acyl carrier protein  (unknownCompartment1)

20. CDP-diacylglycerol synthetase (n-C16:0), EC 2.7.7.41
   H+ + 1,2-dihexadecanoyl-sn-glycerol 3-phosphate + CTP => Diphosphate + CDP-1,2-dihexadecanoylglycerol  (unknownCompartment1)

21. Phosphatidylserine syntase (n-C16:0), EC 2.7.8.8
   L-Serine + CDP-1,2-dihexadecanoylglycerol => H+ + Phosphatidylserine (dihexadecanoyl, n-C16:0) + CMP  (unknownCompartment1)

22. Phosphatidylserine decarboxylase (n-C16:0), EC 4.1.1.65
   H+ + Phosphatidylserine (dihexadecanoyl, n-C16:0) => Phosphatidylethanolamine (dihexadecanoyl, n-C16:0) + CO2  (unknownCompartment1)

23. Phosphatidate phosphatase (n-C16:0), EC 3.1.3.4
   1,2-dihexadecanoyl-sn-glycerol 3-phosphate + H2O => Phosphate + 1,2-Diacyl-sn-glycerol (dihexadecanoyl, n-C16:0)  (unknownCompartment1)

24. Diacylglycerol kinase (n-C16:0), EC 2.7.1.107
   ATP + 1,2-Diacyl-sn-glycerol (dihexadecanoyl, n-C16:0) => H+ + 1,2-dihexadecanoyl-sn-glycerol 3-phosphate + ADP  (unknownCompartment1)
   Genes: TMZ1T_RS08900

25. Acyl-phosphate:glycerol-3-phosphate acyltransferase (C16:1)
   Glycerol 3-phosphate + Hexadecanoyl-phosphate (n-C16:1) => H+ + Phosphate + 1-hexadec-9-enoyl-sn-glycerol 3-phosphate  (unknownCompartment1)
   Genes: TMZ1T_RS05835

26. 1-hexadec-7-enoyl-sn-glycerol 3-phosphate O-acyltransferase (n-C16:1), EC 2.3.1.51
   Cis-hexadec-9-enoyl-[acyl-carrier protein] (n-C16:1) + 1-hexadec-9-enoyl-sn-glycerol 3-phosphate => 1,2-dihexadec-9-enoyl-sn-glycerol 3-phosphate + Acyl carrier protein  (unknownCompartment1)

27. CDP-diacylglycerol synthetase (n-C16:1), EC 2.7.7.41
   H+ + CTP + 1,2-dihexadec-9-enoyl-sn-glycerol 3-phosphate => CDP-1,2-dihexadec-9-enoylglycerol + Diphosphate  (unknownCompartment1)

28. Phosphatidylserine syntase (n-C16:1), EC 2.7.8.8
   CDP-1,2-dihexadec-9-enoylglycerol + L-Serine => H+ + Phosphatidylserine (dihexadec-9-enoyl, n-C16:1) + CMP  (unknownCompartment1)

29. Phosphatidylserine decarboxylase (n-C16:1), EC 4.1.1.65
   H+ + Phosphatidylserine (dihexadec-9-enoyl, n-C16:1) => Phosphatidylethanolamine (dihexadec-9enoyl, n-C16:1) + CO2  (unknownCompartment1)

30. Cyclopropane fatty acid synthase (Phosphatidylethanolamine, n-C16:0), EC 2.1.1.79
   2 S-Adenosyl-L-methionine + Phosphatidylethanolamine (dihexadec-9enoyl, n-C16:1) => 2 H+ + Cyclopropane phosphatidylethanolamine (dihexadec-9,10-cyclo-anoyl, n-C16:0 cyclo) + 2 S-Adenosyl-L-homocysteine  (unknownCompartment1)
   Genes: TMZ1T_RS05170

31. Acyl-phosphate:glycerol-3-phosphate acyltransferase (C18:0)
   Glycerol 3-phosphate + Octadecanoyl-phosphate (n-C18:0) => H+ + Phosphate + 1-octadecanoyl-sn-glycerol 3-phosphate  (unknownCompartment1)
   Genes: TMZ1T_RS05835

32. 1-octadecanoyl-sn-glycerol 3-phosphate O-acyltransferase (n-C18:0), EC 2.3.1.51
   Octadecanoyl-ACP (n-C18:0ACP) + 1-octadecanoyl-sn-glycerol 3-phosphate => 1,2-dioctadecanoyl-sn-glycerol 3-phosphate + Acyl carrier protein  (unknownCompartment1)
   Genes: TMZ1T_RS16700

33. CDP-diacylglycerol synthetase (n-C18:0), EC 2.7.7.41
   H+ + CTP + 1,2-dioctadecanoyl-sn-glycerol 3-phosphate => CDP-1,2-dioctadecanoylglycerol + Diphosphate  (unknownCompartment1)

34. Phosphatidylserine syntase (n-C18:0), EC 2.7.8.8
   L-Serine + CDP-1,2-dioctadecanoylglycerol => H+ + Phosphatidylserine (dioctadecanoyl, n-C18:0) + CMP  (unknownCompartment1)
   Genes: TMZ1T_RS13245

35. Phosphatidylserine decarboxylase (n-C18:0), EC 4.1.1.65
   H+ + Phosphatidylserine (dioctadecanoyl, n-C18:0) => Phosphatidylethanolamine (dioctadecanoyl, n-C18:0) + CO2  (unknownCompartment1)

36. Phosphatidate phosphatase (n-C18:0)
   H2O + 1,2-dioctadecanoyl-sn-glycerol 3-phosphate => Phosphate + 1,2-Diacyl-sn-glycerol (dioctadecanoyl, n-C18:0)  (unknownCompartment1)

37. Diacylglycerol kinase (n-C18:0)
   ATP + 1,2-Diacyl-sn-glycerol (dioctadecanoyl, n-C18:0) => H+ + ADP + 1,2-dioctadecanoyl-sn-glycerol 3-phosphate  (unknownCompartment1)
   Genes: TMZ1T_RS18355 or TMZ1T_RS08900

38. Acyl-phosphate:glycerol-3-phosphate acyltransferase (C12:0)
   Glycerol 3-phosphate + Dodecanoly-phosphate (n-C12:0) => H+ + Phosphate + 1-dodecanoyl-sn-glycerol 3-phosphate  (unknownCompartment1)
   Genes: TMZ1T_RS05835

39. 1-tetradecanoyl-sn-glycerol 3-phosphate O-acyltransferase (n-C12:0), EC 2.3.1.51
   Dodecanoyl-ACP (n-C12:0ACP) + 1-dodecanoyl-sn-glycerol 3-phosphate => 1,2-didodecanoyl-sn-glycerol 3-phosphate + Acyl carrier protein  (unknownCompartment1)
   Genes: TMZ1T_RS16700

40. CDP-diacylglycerol synthetase (n-C12:0), EC 2.7.7.41
   H+ + CTP + 1,2-didodecanoyl-sn-glycerol 3-phosphate => CDP-1,2-didodecanoylglycerol + Diphosphate  (unknownCompartment1)

41. Phosphatidylserine syntase (n-C12:0), EC 2.7.8.8
   L-Serine + CDP-1,2-didodecanoylglycerol => H+ + Phosphatidylserine (didodecanoyl, n-C12:0) + CMP  (unknownCompartment1)
   Genes: TMZ1T_RS13245

42. Phosphatidylserine decarboxylase (n-C12:0), EC 4.1.1.65
   H+ + Phosphatidylserine (didodecanoyl, n-C12:0) => Phosphatidylethanolamine (didodecanoyl, n-C12:0) + CO2  (unknownCompartment1)

43. Phosphatidate phosphatase (n-C12:0)
   H2O + 1,2-didodecanoyl-sn-glycerol 3-phosphate => Phosphate + 1,2-Diacyl-sn-glycerol (didodecanoyl, n-C12:0)  (unknownCompartment1)

44. Diacylglycerol kinase (n-C12:0)
   ATP + 1,2-Diacyl-sn-glycerol (didodecanoyl, n-C12:0) => H+ + ADP + 1,2-didodecanoyl-sn-glycerol 3-phosphate  (unknownCompartment1)
   Genes: TMZ1T_RS18355 or TMZ1T_RS08900

45. Acyl-phosphate:glycerol-3-phosphate acyltransferase (C14:0)
   Glycerol 3-phosphate + Tetradecanoyl-phosphate (n-C14:0) => H+ + Phosphate + 1-tetradecanoyl-sn-glycerol 3-phosphate  (unknownCompartment1)
   Genes: TMZ1T_RS05835

46. 1-tetradecanoyl-sn-glycerol 3-phosphate O-acyltransferase (n-C14:0), EC 2.3.1.51
   1-tetradecanoyl-sn-glycerol 3-phosphate + Myristoyl-ACP (n-C14:0ACP) => 1,2-ditetradecanoyl-sn-glycerol 3-phosphate + Acyl carrier protein  (unknownCompartment1)
   Genes: TMZ1T_RS04265

47. CDP-diacylglycerol synthetase (n-C14:0), EC 2.7.7.41
   H+ + CTP + 1,2-ditetradecanoyl-sn-glycerol 3-phosphate => CDP-1,2-ditetradecanoylglycerol + Diphosphate  (unknownCompartment1)

48. Phosphatidylserine syntase (n-C14:0)
   L-Serine + CDP-1,2-ditetradecanoylglycerol => H+ + Phosphatidylserine (ditetradecanoyl, n-C14:0) + CMP  (unknownCompartment1)

49. Phosphatidylserine decarboxylase (n-C14:0)
   H+ + Phosphatidylserine (ditetradecanoyl, n-C14:0) => Phosphatidylethanolamine (ditetradecanoyl, n-C14:0) + CO2  (unknownCompartment1)

50. Phosphatidate phosphatase (n-C14:0)
   1,2-ditetradecanoyl-sn-glycerol 3-phosphate + H2O => Phosphate + 1,2-Diacyl-sn-glycerol (ditetradecanoyl, n-C14:0)  (unknownCompartment1)

51. Diacylglycerol kinase (n-C14:0)
   ATP + 1,2-Diacyl-sn-glycerol (ditetradecanoyl, n-C14:0) => H+ + ADP + 1,2-ditetradecanoyl-sn-glycerol 3-phosphate  (unknownCompartment1)
   Genes: TMZ1T_RS18355 or TMZ1T_RS08900

52. Acyl-phosphate:glycerol-3-phosphate acyltransferase (C14:1)
   Glycerol 3-phosphate + Tetradecanoyl-phosphate (n-C14:1) => H+ + Phosphate + 1-tetradec-7-enoyl-sn-glycerol 3-phosphate  (unknownCompartment1)
   Genes: TMZ1T_RS05835

53. 1-tetradec-7-enoyl-sn-glycerol 3-phosphate O-acyltransferase (n-C14:1), EC 2.3.1.51
   Cis-tetradec-7-enoyl-[acyl-carrier protein] (n-C14:1) + 1-tetradec-7-enoyl-sn-glycerol 3-phosphate => 1,2-ditetradec-7-enoyl-sn-glycerol 3-phosphate + Acyl carrier protein  (unknownCompartment1)
   Genes: TMZ1T_RS04265

54. CDP-diacylglycerol synthetase (n-C14:1), EC 2.7.7.41
   H+ + 1,2-ditetradec-7-enoyl-sn-glycerol 3-phosphate + CTP => CDP-1,2-ditetradec-7-enoylglycerol + Diphosphate  (unknownCompartment1)

55. Phosphatidylserine syntase (n-C14:1)
   L-Serine + CDP-1,2-ditetradec-7-enoylglycerol => H+ + CMP + Phosphatidylserine (ditetradec-7-enoyl, n-C14:1)  (unknownCompartment1)

56. Phosphatidylserine decarboxylase (n-C14:1)
   H+ + Phosphatidylserine (ditetradec-7-enoyl, n-C14:1) => Phosphatidylethanolamine (ditetradec-7-enoyl, n-C14:1) + CO2  (unknownCompartment1)

57. Phosphatidate phosphatase (n-C14:1)
   1,2-ditetradec-7-enoyl-sn-glycerol 3-phosphate + H2O => Phosphate + 1,2-Diacyl-sn-glycerol (ditetradec-7-enoyl, n-C14:1)  (unknownCompartment1)

58. Diacylglycerol kinase (n-C14:1)
   ATP + 1,2-Diacyl-sn-glycerol (ditetradec-7-enoyl, n-C14:1) => H+ + 1,2-ditetradec-7-enoyl-sn-glycerol 3-phosphate + ADP  (unknownCompartment1)
   Genes: TMZ1T_RS18355 or TMZ1T_RS08900

59. Acyl-phosphate:glycerol-3-phosphate acyltransferase (C18:1)
   Glycerol 3-phosphate + Octadecanoyl-phosphate (n-C18:1) => H+ + 1-octadec-11-enoyl-sn-glycerol 3-phosphate + Phosphate  (unknownCompartment1)
   Genes: TMZ1T_RS05835

60. 1-octadec-7-enoyl-sn-glycerol 3-phosphate O-acyltransferase (n-C18:1), EC 2.3.1.51
   1-octadec-11-enoyl-sn-glycerol 3-phosphate + Cis-octadec-11-enoyl-[acyl-carrier protein] (n-C18:1) => 1,2-dioctadec-11-enoyl-sn-glycerol 3-phosphate + Acyl carrier protein  (unknownCompartment1)
   Genes: TMZ1T_RS16700

61. CDP-diacylglycerol synthetase (n-C18:1), EC 2.7.7.41
   H+ + 1,2-dioctadec-11-enoyl-sn-glycerol 3-phosphate + CTP => Diphosphate + CDP-1,2-dioctadec-11-enoylglycerol  (unknownCompartment1)

62. Phosphatidylserine syntase (n-C18:1), EC 2.7.8.8
   L-Serine + CDP-1,2-dioctadec-11-enoylglycerol => H+ + Phosphatidylserine (dioctadec-11-enoyl, n-C18:1) + CMP  (unknownCompartment1)
   Genes: TMZ1T_RS13245

63. Phosphatidylserine decarboxylase (n-C18:1), EC 4.1.1.65
   H+ + Phosphatidylserine (dioctadec-11-enoyl, n-C18:1) => Phosphatidylethanolamine (dioctadec-11-enoyl, n-C18:1) + CO2  (unknownCompartment1)

64. Cyclopropane fatty acid synthase (Phosphatidylethanolamine, n-C18:0), EC 2.1.1.79
   2 S-Adenosyl-L-methionine + Phosphatidylethanolamine (dioctadec-11-enoyl, n-C18:1) => 2 H+ + 2 S-Adenosyl-L-homocysteine + Cyclopropane phosphatidylethanolamine (dioctadec-11,12-cyclo-anoyl, n-C18:0 cyclo)  (unknownCompartment1)
   Genes: TMZ1T_RS05170

65. Glycerol-3-phosphate dehydrogenase (FAD), EC 1.1.5.3, 1.1.99.5
   Glycerol 3-phosphate + FAD => Dihydroxyacetone phosphate + FADH2  (unknownCompartment1)
   Genes: TMZ1T_RS06085

66. Glycerophosphodiester phosphodiesterase (Glycerophosphoinositol), EC 3.1.4.44
   H2O + Sn-Glycero-3-phospho-1-inositol => H+ + Glycerol 3-phosphate + Myo-Inositol  (unknownCompartment1)
   Genes: TMZ1T_RS08410

67. Glycerophosphodiester phosphodiesterase (Glycerophosphoglycerol), EC 3.1.4.46
   Glycerophosphoglycerol + H2O => H+ + Glycerol 3-phosphate + Glycerol  (unknownCompartment1)
   Genes: TMZ1T_RS08410

68. Phospholipase A1 (phosphatidylethanolamine, n-C14:0) (periplasm)
   Phosphatidylethanolamine (ditetradecanoyl, n-C14:0) + H2O => 2-Acyl-sn-glycero-3-phosphoethanolamine (n-C14:0) + H+ + Tetradecanoate (n-C14:0)  (periplasm)
   Genes: TMZ1T_RS07790

69. Phospholipase A1 (phosphatidylethanolamine, n-C16:0) (periplasm), EC 3.1.1.32
   H2O + Phosphatidylethanolamine (dihexadecanoyl, n-C16:0) => Hexadecanoate (n-C16:0) + H+ + 2-Acyl-sn-glycero-3-phosphoethanolamine (n-C16:0)  (periplasm)
   Genes: TMZ1T_RS07790

70. Phospholipase A1 (phosphatidylethanolamine, n-C16:1) (periplasm)
   H2O + Phosphatidylethanolamine (dihexadec-9enoyl, n-C16:1) => H+ + 2-Acyl-sn-glycero-3-phosphoethanolamine (n-C16:1) + Hexadecenoate (n-C16:1)  (periplasm)
   Genes: TMZ1T_RS07790

71. Phospholipase A1 (phosphatidylethanolamine, n-C12:0) (periplasm)
   H2O + Phosphatidylethanolamine (didodecanoyl, n-C12:0) => H+ + Dodecanoate (n-C12:0) + 2-Acyl-sn-glycero-3-phosphoethanolamine (n-C12:0)  (periplasm)
   Genes: TMZ1T_RS07790

72. Phospholipase A1 (phosphatidylethanolamine, n-C18:1) (periplasm)
   H2O + Phosphatidylethanolamine (dioctadec-11-enoyl, n-C18:1) => Octadecenoate (n-C18:1) + H+ + 2-Acyl-sn-glycero-3-phosphoethanolamine (n-C18:1)  (periplasm)
   Genes: TMZ1T_RS07790

73. Phosphatidylglycerol phosphate phosphatase (periplasm, n-C14:0)
   H2O + Phosphatidylglycerophosphate (ditetradecanoyl, n-C14:0) => Phosphatidylglycerol (ditetradecanoyl, n-C14:0) + Phosphate  (periplasm)
   Genes: TMZ1T_RS03470

74. Phospholipase A1 (phosphatidylglycerol, n-C14:0) (periplasm)
   H2O + Phosphatidylglycerol (ditetradecanoyl, n-C14:0) => H+ + Tetradecanoate (n-C14:0) + 2-Acyl-sn-glycero-3-phosphoglycerol (n-C14:0)  (periplasm)
   Genes: TMZ1T_RS07790

75. Phospholipase A2 (phosphatidylglycerol, n-C14:0) (periplasm)
   H2O + Phosphatidylglycerol (ditetradecanoyl, n-C14:0) => H+ + Tetradecanoate (n-C14:0) + 1-Acyl-sn-glycero-3-phosphoglycerol (n-C14:0)  (periplasm)
   Genes: TMZ1T_RS07790

76. Lysophospholipase L1 (2-acylglycerophosphoglycerol, n-C14:0) (periplasm)
   H2O + 1-Acyl-sn-glycero-3-phosphoglycerol (n-C14:0) => H+ + Tetradecanoate (n-C14:0) + Glycerophosphoglycerol  (periplasm)

77. Cardiolipin synthase (periplasmic, n-C14:0)
   2 Phosphatidylglycerol (ditetradecanoyl, n-C14:0) <=> Cardiolipin (tetratetradecanoyl, n-C14:0) + Glycerol  (periplasm)
   Genes: TMZ1T_RS17625

78. Cardiolipin hydrolase (periplasm, n-C14:0)
   H2O + Cardiolipin (tetratetradecanoyl, n-C14:0) => H+ + Phosphatidylglycerol (ditetradecanoyl, n-C14:0) + 1,2-ditetradecanoyl-sn-glycerol 3-phosphate  (periplasm)

79. Phospholipase A2 (phosphatidate, n-C14:0) (periplasm), EC 3.1.1.4
   H2O + 1,2-ditetradecanoyl-sn-glycerol 3-phosphate => H+ + Tetradecanoate (n-C14:0) + 1-tetradecanoyl-sn-glycerol 3-phosphate  (periplasm)
   Genes: TMZ1T_RS07790

80. Lysophospholipase L1 (2-acylglycerophosphotidate, n-C14:0) (periplasm), EC 3.1.1.5
   H2O + 1-tetradecanoyl-sn-glycerol 3-phosphate => H+ + Tetradecanoate (n-C14:0) + Glycerol 3-phosphate  (periplasm)

81. Phospholipase A1 (phosphatidate, n-C14:0) (periplasm), EC 3.1.1.32
   H2O + 1,2-ditetradecanoyl-sn-glycerol 3-phosphate => 2-tetradecanoyl-sn-glycerol 3-phosphate + Tetradecanoate (n-C14:0)  (periplasm)
   Genes: TMZ1T_RS07790

82. Cardiolipin synthase (periplasmic, n-C18:0)
   2 Phosphatidylglycerol (dioctadecanoyl, n-C18:0) <=> Glycerol + Cardiolipin (tetraoctadecanoyl, n-C18:0)  (periplasm)
   Genes: TMZ1T_RS17625

83. Cardiolipin hydrolase (periplasm, n-C18:0)
   H2O + Cardiolipin (tetraoctadecanoyl, n-C18:0) => H+ + Phosphatidylglycerol (dioctadecanoyl, n-C18:0) + 1,2-dioctadecanoyl-sn-glycerol 3-phosphate  (periplasm)

84. Phospholipase A2 (phosphatidate, n-C18:0) (periplasm), EC 3.1.1.4
   H2O + 1,2-dioctadecanoyl-sn-glycerol 3-phosphate => 1-octadecanoyl-sn-glycerol 3-phosphate + H+ + Octadecanoate (n-C18:0)  (periplasm)
   Genes: TMZ1T_RS07790

85. Lysophospholipase L1 (2-acylglycerophosphotidate, n-C18:0) (periplasm), EC 3.1.1.5
   1-octadecanoyl-sn-glycerol 3-phosphate + H2O => H+ + Octadecanoate (n-C18:0) + Glycerol 3-phosphate  (periplasm)

86. Phospholipase A1 (phosphatidate, n-C18:0) (periplasm), EC 3.1.1.32
   H2O + 1,2-dioctadecanoyl-sn-glycerol 3-phosphate => Octadecanoate (n-C18:0) + 2-octadecanoyl-sn-glycerol 3-phosphate  (periplasm)
   Genes: TMZ1T_RS07790

87. Phospholipase A1 (phosphatidylglycerol, n-C18:0) (periplasm)
   H2O + Phosphatidylglycerol (dioctadecanoyl, n-C18:0) => H+ + 2-Acyl-sn-glycero-3-phosphoglycerol (n-C18:0) + Octadecanoate (n-C18:0)  (periplasm)
   Genes: TMZ1T_RS07790

88. Phospholipase A2 (phosphatidylglycerol, n-C18:0) (periplasm)
   H2O + Phosphatidylglycerol (dioctadecanoyl, n-C18:0) => H+ + Octadecanoate (n-C18:0) + 1-Acyl-sn-glycero-3-phosphoglycerol (n-C18:0)  (periplasm)
   Genes: TMZ1T_RS07790

89. Lysophospholipase L1 (2-acylglycerophosphoglycerol, n-C18:0) (periplasm)
   H2O + 1-Acyl-sn-glycero-3-phosphoglycerol (n-C18:0) => H+ + Octadecanoate (n-C18:0) + Glycerophosphoglycerol  (periplasm)

90. Cardiolipin synthase (periplasmic, n-C18:1)
   2 Phosphatidylglycerol (dioctadec-11-enoyl, n-C18:1) <=> Glycerol + Cardiolipin (tetraoctadec-11-enoyl, n-C18:1)  (periplasm)
   Genes: TMZ1T_RS17625

91. Cardiolipin hydrolase (periplasm, n-C18:1)
   H2O + Cardiolipin (tetraoctadec-11-enoyl, n-C18:1) => H+ + Phosphatidylglycerol (dioctadec-11-enoyl, n-C18:1) + 1,2-dioctadec-11-enoyl-sn-glycerol 3-phosphate  (periplasm)

92. Phospholipase A1 (phosphatidate, n-C18:1) (periplasm)
   H2O + 1,2-dioctadec-11-enoyl-sn-glycerol 3-phosphate => Octadecenoate (n-C18:1) + 2-octadec-11-enoyl-sn-glycerol 3-phosphate  (periplasm)
   Genes: TMZ1T_RS07790

93. Phospholipase A2 (phosphatidate, n-C18:1) (periplasm)
   H2O + 1,2-dioctadec-11-enoyl-sn-glycerol 3-phosphate => Octadecenoate (n-C18:1) + H+ + 1-octadec-11-enoyl-sn-glycerol 3-phosphate  (periplasm)
   Genes: TMZ1T_RS07790

94. Lysophospholipase L1 (2-acylglycerophosphotidate, n-C18:1) (periplasm)
   H2O + 1-octadec-11-enoyl-sn-glycerol 3-phosphate => Octadecenoate (n-C18:1) + H+ + Glycerol 3-phosphate  (periplasm)

95. Phosphatidate phosphatase (periplasmic, n-C18:1)
   H2O + 1,2-dioctadec-11-enoyl-sn-glycerol 3-phosphate => 1,2-Diacyl-sn-glycerol (dioctadec-11-enoyl, n-C18:1) + Phosphate  (periplasm)

96. Phospholipase A1 (phosphatidylglycerol, n-C18:1) (periplasm)
   H2O + Phosphatidylglycerol (dioctadec-11-enoyl, n-C18:1) => 2-Acyl-sn-glycero-3-phosphoglycerol (n-C18:1) + Octadecenoate (n-C18:1) + H+  (periplasm)
   Genes: TMZ1T_RS07790